miBC2022_Adlercreutzia_agrestimuris_DSM109821-draft (thh32/MiMiC2): reductive TCA cycle I
Organism: an organism or community that the file does not name
17 reactions and 10 genes.

1. (S)-malate:NAD+ oxidoreductase (rxn00248_c0), EC 1.1.1.37
   NAD + L-Malate <-> H+ + NADH + Oxaloacetate  (cytosol)
   Genes: NODE_2_length_567955_cov_523.335866_443780_444694
   KEGG R00342; MetaNetX MNXR101439

2. citrate hydroxymutase (rxn00973_c0), EC 4.2.1.3, 4.2.1.4
   Citrate <-> Isocitrate  (cytosol)
   Genes: NODE_4_length_266613_cov_517.360375_961_3630
   KEGG R01324; MetaNetX MNXR95384

3. Isocitrate:NADP+ oxidoreductase (decarboxylating) (rxn00198_c0), EC 1.1.1.42
   NADP + Isocitrate -> CO2 + 2-Oxoglutarate + NADPH  (cytosol)
   Genes: NODE_2_length_567955_cov_523.335866_58141_59334
   KEGG R00267; MetaNetX MNXR100781

4. Isocitrate:NADP+ oxidoreductase (decarboxylating) (rxn01387_c0), EC 1.1.1.42
   NADP + Isocitrate <-> H+ + NADPH + Oxalosuccinate  (cytosol)
   Genes: NODE_2_length_567955_cov_523.335866_58141_59334
   KEGG R01899; MetaNetX MNXR105340

5. oxalosuccinate carboxy-lyase (2-oxoglutarate-forming) (rxn00199_c0), EC 1.1.1.42
   H+ + Oxalosuccinate -> CO2 + 2-Oxoglutarate  (cytosol)
   Genes: NODE_2_length_567955_cov_523.335866_58141_59334
   KEGG R00268; MetaNetX MNXR105305

6. Isocitrate:NADP+ oxidoreductase (rxn15278_c0), EC 1.1.1.42
   NADP + D-threo-Isocitric acid <-> H+ + NADPH + Oxalosuccinate  (cytosol)
   Genes: NODE_2_length_567955_cov_523.335866_58141_59334

7. Isocitrate:NADP+ oxidoreductase (rxn15279_c0), EC 1.1.1.42
   NADP + D-erythro-Isocitric acid <-> H+ + NADPH + Oxalosuccinate  (cytosol)
   Genes: NODE_2_length_567955_cov_523.335866_58141_59334

8. isocitrate hydro-lyase (cis-aconitate-forming) (rxn01388_c0), EC 4.2.1.3, 4.2.1.4
   Isocitrate <-> H2O + cis-Aconitate  (cytosol)
   Genes: NODE_4_length_266613_cov_517.360375_961_3630
   KEGG R01900; MetaNetX MNXR95387

9. citrate hydro-lyase (cis-aconitate-forming) (rxn00974_c0), EC 4.2.1.3, 4.2.1.4
   Citrate <-> H2O + cis-Aconitate  (cytosol)
   Genes: NODE_4_length_266613_cov_517.360375_961_3630
   KEGG R01325; MetaNetX MNXR95386

10. isocitrate hydro-lyase (cis-aconitate-forming) (rxn15280_c0), EC 4.2.1.3, 4.2.1.4
   D-threo-Isocitric acid <-> H2O + cis-Aconitate  (cytosol)
   Genes: NODE_4_length_266613_cov_517.360375_961_3630

11. isocitrate hydro-lyase (cis-aconitate-forming) (rxn15281_c0), EC 4.2.1.3, 4.2.1.4
   D-erythro-Isocitric acid <-> H2O + cis-Aconitate  (cytosol)
   Genes: NODE_4_length_266613_cov_517.360375_961_3630

12. citrate hydroxymutase (rxn15171_c0), EC 4.2.1.3, 4.2.1.4
   Citrate <-> D-threo-Isocitric acid  (cytosol)
   Genes: NODE_4_length_266613_cov_517.360375_961_3630

13. Isocitrate:NADP+ oxidoreductase (decarboxylating) (rxn15022_c0), EC 1.1.1.42
   NADP + D-threo-Isocitric acid -> CO2 + 2-Oxoglutarate + NADPH  (cytosol)
   Genes: NODE_2_length_567955_cov_523.335866_58141_59334

14. citrate hydroxymutase (rxn15172_c0), EC 4.2.1.3, 4.2.1.4
   Citrate <-> D-erythro-Isocitric acid  (cytosol)
   Genes: NODE_4_length_266613_cov_517.360375_961_3630

15. Isocitrate:NADP+ oxidoreductase (decarboxylating) (rxn15023_c0), EC 1.1.1.42
   NADP + D-erythro-Isocitric acid -> CO2 + 2-Oxoglutarate + NADPH  (cytosol)
   Genes: NODE_2_length_567955_cov_523.335866_58141_59334

16. pyruvate ferredoxin oxidoreductase (rxn05938_c0), EC 1.2.7.1
   CO2 + H+ + Acetyl-CoA + 2 Reducedferredoxin <-> Pyruvate + CoA + 2 Oxidizedferredoxin  (cytosol)
   Genes: (NODE_1_length_816679_cov_539.332728_41152_37604 or NODE_4_length_266613_cov_517.360375_175072_178590) and NODE_2_length_567955_cov_523.335866_20561_21733 and NODE_2_length_567955_cov_523.335866_21757_22659

17. 2-oxobutanoate:ferredoxin 2-oxidoreductase (CoA-propionylating) (rxn05940_c0), EC 1.2.7.7
   CoA + 2-Oxobutyrate + 2 Oxidizedferredoxin -> CO2 + H+ + Propionyl-CoA + 2 Reducedferredoxin  (cytosol)
   Genes: (NODE_1_length_816679_cov_539.332728_41152_37604 or NODE_4_length_266613_cov_517.360375_175072_178590) and NODE_2_length_567955_cov_523.335866_21835_22665 and NODE_2_length_567955_cov_523.335866_20561_21733 and NODE_3_length_287758_cov_510.490171_68494_69537 and NODE_3_length_287758_cov_510.490171_69567_70295